Generated from BioCyc Pathway/Genome Database (bernardnguyen/RetSynth): bacillithiol biosynthesis
Organism: an organism or community that the file does not name
3 reactions and 4 genes.

1. RXN8J2-1
   UDP-N-acetyl-alpha-D-glucosamine + (S)-malate => H+ + malyl-N-acetyl-D-glucosamine + UDP  (CCO-CYTOSOL)
   Genes: BSU22460

2. RXN8J2-2
   malyl-N-acetyl-D-glucosamine + H2O => malyl-D-glucosamine + acetate  (CCO-CYTOSOL)
   Genes: (BSU19460) or (BSU22470)

3. RXN8J2-3
   malyl-D-glucosamine + L-cysteine => bacillithiol + H2O  (CCO-CYTOSOL)
   Genes: BSU15120